AGORA2 Prevotella baroniae F0067: Reactions with no subsystem
Organism: Prevotella baroniae F0067
1 reaction.

- 0.0030965 10-Formyltetrahydrofolate + 0.0030965 2-Demethylmenaquinone 8 + 0.0030965 5-Methyltetrahydrofolate + 0.0030965 acyl carrier protein + 0.025011 Peptidoglycan polymer (n subunits) + 0.0030965 Adenosylcobalamin + 0.42793 L-alanine + 0.0030965 S-Adenosyl-L-methionine + 0.2467 L-arginine + 0.20083 L-asparagine + 0.20083 L-aspartate + 40.1102 ATP + 0.0030965 calcium(2+) + 0.0030965 Chloride + 0.010648 cardiolipin (tetraoctadecanoyl, n-C18:0) + 0.010648 cardiolipin (14-methyl-hexadecanoyl, anteiso-C17) + 0.010648 cardiolipin (15-methyl-hexadecanoyl, iso-C17) + 0.0030965 CoA + 0.0030965 Co2+ + 0.025011 core oligosaccharide lipid A + 0.084104 CTP + 0.0030965 Cu2+ + 0.076147 L-cysteine + 0.014963 dATP + 0.017077 dCTP + 0.017077 dGTP + DNA replication + 0.02504 dTDP-L-rhamnose + 0.014963 dTTP + 0.0030965 FAD + 0.0030965 Fe2+ + 0.0030965 Fe3+ + 0.21909 L-glutamine + 0.21909 L-glutamate + 0.50987 Glycine + 0.0030965 Reduced glutathione + 0.13541 GTP + 35.5403 H2O + 0.079264 L-histidine + 0.2418 L-isoleucine + 0.0030965 potassium + 0.02504 KDO(2)-lipid IV(A) with laurate + 0.37539 L-leucine + 0.28544 L-lysine + 0.1278 L-methionine + 0.0030965 magnesium + 0.0030965 Mn2+ + 0.0030965 Menaquinone 8 + 0.0030965 NAD+ + 0.0030965 NADP+ + 0.010648 phosphatidylethanolamine (dioctadecanoyl, n-C18:0) + 0.010648 Phosphatidylethanolamine (14-methyl-hexadecanoyl, anteiso-C17) + 0.010648 Phosphatidylethanolamine (15-methyl-hexadecanoyl, iso-C17) + 0.010648 Phosphatidylglycerol (dioctadecanoyl, n-C18:0) + 0.010648 Phosphatidylglycerol (14-methyl-hexadecanoyl, anteiso-C17) + 0.010648 Phosphatidylglycerol (15-methyl-hexadecanoyl, iso-C17) + 0.15452 L-phenylalanine + 0.0030965 Protoheme + 0.18435 L-proline + Protein biosynthesis + 0.0030965 Putrescine + 0.0030965 Pyridoxal 5-phosphate + 0.0030965 Ubiquinone-8 + 0.0030965 Riboflavin + RNA transcription + 0.17946 L-serine + 0.0030965 Siroheme + 0.0030965 sulfate + 0.0030965 Spermidine + 0.0030965 5,6,7,8-Tetrahydrofolate + 0.0030965 Thiamine diphosphate + 0.21107 L-threonine + 0.047202 L-tryptophan + 0.12068 L-tyrosine + 0.025011 Undecaprenyl diphosphate + 0.090832 UTP + 0.35223 L-valine + 0.0030965 Zinc -> 0.025011 Peptidoglycan polymer (n-1 subunits) + 40 ADP + 0.0030965 apoprotein + Produced biomass + 0.0030965 Cobinamide + 0.0030965 5,6-Dimethylbenzimidazole + 40 H+ + 39.9969 phosphate + 0.4846 Diphosphate in the cytoplasm. bio1, no gene assigned.